L-methionine biosynthesis II (plants) in Serinicoccus marinus
Subsystem of Serinicoccus-marinus (paromita98/RECONSTRUCTION-OF-GENOME-SCALE-METABOLIC-MODEL), a genome-scale metabolic model of Serinicoccus marinus. It holds 19 reactions and 4 genes.

- ATP + L-Homoserine => H+ + ADP + O-Phospho-L-homoserine in the cytosol. ATP:L-homoserine O-phosphotransferase (EC 2.7.1.39), no gene assigned. KEGG R01771; MetaNetX MNXR100737.
- O-Phospho-L-homoserine + Selenocysteine => Phosphate + Selenocystathionine in the cytosol. O-phosphorylhomoserine:selenocysteine Se-(3-amino-3-carboxypropyl)transferase (EC 2.5.1.48), no gene assigned.
- H2O + Selenocystathionine => Pyruvate + NH3 + Selenohomocysteine in the cytosol. Selenocystathionine L-homocysteine-lyase (deaminating) (EC 4.4.1.13, 4.4.1.6, 4.4.1.8), no gene assigned. KEGG R04941; MetaNetX MNXR104316.
- H2O + L-Cystine <=> Pyruvate + NH3 + Thiocysteine in the cytosol. L-Cystine L-Cysteine-lyase (deaminating) (EC 4.4.1.1, 4.2.1.15), encoded by NZ_CP043808_1_2848723_2850042 or NZ_CP043808_1_2942709_2941543 or NZ_CP043808_1_397214_396249. KEGG R02408; MetaNetX MNXR96943.
- 5-Methyltetrahydropteroyltri-L-glutamate + Selenohomocysteine <=> Tetrahydropteroyltri-L-glutamate + Selenomethionine in the cytosol. 5-methyltetrahydropteroyltri-L-glutamate:L-selenohomocysteine Se-methyltransferase (EC 2.1.1.13), encoded by NZ_CP043808_1_2792669_2796247.
- Selenocysteine + O-Acetylhomoserine <=> H+ + Acetate + Selenocystathionine in the cytosol. O-Acetylhomoserine succinate-lyase (adding cysteine) (EC 2.5.1.48), no gene assigned.
- O-Acetyl-L-homoserine + L-Cysteine <=> H+ + Acetate + Cystathionine in the cytosol. O-Acetyl-L-homoserine succinate-lyase (adding cysteine) (EC 2.5.1.48), no gene assigned.
- H2O + Cystathionine => Pyruvate + NH3 + Homocysteine in the cytosol. Cystathionine L-homocysteine-lyase (deaminating) (EC 4.4.1.13, 4.4.1.6, 4.4.1.8), no gene assigned.
- Homocysteine + 5-Methyltetrahydropteroyltri-L-glutamate => L-Methionine + Tetrahydropteroyltri-L-glutamate in the cytosol. 5-Methyltetrahydropteroyltri-L-glutamate:L-homocysteine S-methyltransferase (EC 2.1.1.14), no gene assigned. KEGG R04405; MetaNetX MNXR101555.
- H2S + O-Succinyl-L-homoserine <=> Succinate + Homocysteine in the cytosol. O4-succinyl-L-homoserine:hydrogen sulfide S-(3-amino-3-carboxypropyl)transferase (EC 2.5.1.48), no gene assigned. KEGG R01288; MetaNetX MNXR104382.
- H+ + Succinate + Cystathionine <=> L-Cysteine + O-Succinyl-L-homoserine in the cytosol. O-Succinyl-L-homoserine succinate-lyase (adding cysteine) (EC 2.5.1.48), no gene assigned. KEGG R02508; MetaNetX MNXR107552.
- H2O + L-Cysteine => H+ + Pyruvate + NH3 + H2S in the cytosol. L-Cysteine hydrogen-sulfide-lyase (deaminating; pyruvate-forming) (EC 4.4.1.1, 4.2.1.15), encoded by NZ_CP043808_1_2848723_2850042 or NZ_CP043808_1_2942709_2941543 or NZ_CP043808_1_397214_396249. KEGG R00782; MetaNetX MNXR96994.
- L-Cysteine + O-Succinyl-L-homoserine <=> H+ + Succinate + (2R)-2-azaniumyl-4-{[(2R)-2-azaniumyl-2-carboxylatoethyl]sulfanyl}butanoate in the cytosol. O-Succinyl-L-homoserine succinate-lyase (adding cysteine) (EC 2.5.1.48), no gene assigned.
- Selenocysteine + O-Succinylhomoserine <=> H+ + Succinate + Selenocystathionine in the cytosol. O4-succinyl-L-homoserine:L-selenocysteine Se-(3-amino-3-carboxypropyl)transferase (EC 2.5.1.48), no gene assigned.
- Selenocysteine + O-Phosphorylhomoserine <=> Phosphate + H+ + Selenocystathionine in the cytosol. O-phosphorylhomoserine:selenocysteine Se-(3-amino-3-carboxypropyl)transferase (EC 2.5.1.48), no gene assigned. KEGG R04944; MetaNetX MNXR109239.
- H2O + (2R)-2-azaniumyl-4-{[(2R)-2-azaniumyl-2-carboxylatoethyl]sulfanyl}butanoate => Pyruvate + NH3 + Homocysteine in the cytosol. L-cystathionine L-homocysteine-lyase (deaminating; pyruvate-forming) (EC 4.4.1.13, 4.4.1.6, 4.4.1.8), no gene assigned.
- MTTL + O-Succinyl-L-homoserine => H+ + L-Methionine + Succinate in the cytosol. O-succinylhomoserine lyase (methanethiol) (EC 2.5.1.48), no gene assigned.
- H2O + H+ + S-Alkyl-L-cysteine => Pyruvate + NH3 + Alkyl thiol in the cytosol. S-Alkyl-L-cysteine alkylthiol-lyase (deaminating) (EC 4.4.1.13, 4.4.1.6, 4.4.1.8), no gene assigned. KEGG R02953; MetaNetX MNXR107849.
- H2O + H+ + S-Aryl-L-cysteine => Pyruvate + NH3 + RSH in the cytosol. RS-CH2-CH(NH3+)COO- thiol-lyase (deaminating) (EC 4.4.1.13, 4.4.1.6, 4.4.1.8), no gene assigned. KEGG R03528; MetaNetX MNXR108231.

Genes: NZ_CP043808_1_2848723_2850042, NZ_CP043808_1_2942709_2941543, NZ_CP043808_1_397214_396249, NZ_CP043808_1_2792669_2796247